Staphylococcus aureus subsp. aureus N315 SEED model (ModelSEED/ProjectNotebooks): Sialic Acid Metabolism
Organism: Staphylococcus aureus subsp. aureus N315
6 reactions and 8 genes.

- Acetyl-CoA + D-Glucosamine1-phosphate → CoA + H+ + N-Acetyl-D-glucosamine1-phosphate in the cytosol. Acetyl-CoA:D-glucosamine-1-phosphate N-acetyltransferase (EC 2.3.1.157), encoded by peg.470.
- UTP + N-Acetyl-D-glucosamine1-phosphate ⇌ PPi + UDP-N-acetylglucosamine in the cytosol. UTP:N-acetyl-alpha-D-glucosamine-1-phosphate uridylyltransferase (EC 2.7.7.23), encoded by (peg.2046) or (peg.470).
- UDP-N-acetylglucosamine ⇌ UDP-N-acetyl-D-mannosamine in the cytosol. UDP-N-acetyl-D-glucosamine 2-epimerase (EC 5.1.3.14), encoded by (peg.153) or (peg.1980).
- N-Acetyl-D-glucosamine 6-phosphate ⇌ N-Acetylmannosamine 6-phosphate in the cytosol. N-Acetyl-D-glucosamine 6-phosphate 2-epimerase (EC 5.1.3.9), encoded by peg.314.
- Neu5Ac ⇌ Pyruvate + N-Acetyl-D-mannosamine in the cytosol. N-Acetylneuraminate pyruvate-lyase (EC 4.1.3.3), encoded by peg.311.
- D-Glucosamine1-phosphate ⇌ D-Glucosamine phosphate in the cytosol. D-Glucosamine 1-phosphate 1,6-phosphomutase (EC 5.4.2.10), encoded by (peg.2037) or (peg.2365).

Genes: peg.470, peg.314, peg.153, peg.1980, peg.2046, peg.311, peg.2037, peg.2365